# Microbial metabolism in diverse environments - Oceanobacillus iheyensis (part 1 of 2)
KEGG pathway oih01120
Organism: Oceanobacillus iheyensis (Prokaryotes > Bacteria > Bacilli > Oceanobacillus)
Genes are placed on KEGG's reference pathway by orthology. The organism may not use every step.
Class: Pathway map

[Pentose phosphate pathway (Pentose phosphate cycle) (module M00004, complete in this genome)]
Step 1: beta-D-Glucose 6-phosphate <=> D-Glucono-1,5-lactone 6-phosphate. beta-D-Glucose 6-phosphate + NADP+ <=> D-Glucono-1,5-lactone 6-phosphate + NADPH + H+ (R02736, EC 1.1.1.363, 1.1.1.49). Catalysed by glucose-6-phosphate 1-dehydrogenase: OB2938. Alternatively: beta-D-Glucose 6-phosphate + NAD+ <=> D-Glucono-1,5-lactone 6-phosphate + NADH + H+ (R10907, EC 1.1.1.363, 1.1.1.388). Catalysed by glucose-6-phosphate 1-dehydrogenase: OB2938; NAD+ dependent glucose-6-phosphate dehydrogenase: OB2094.
Step 2: D-Glucono-1,5-lactone 6-phosphate <=> 6-Phospho-D-gluconate. D-Glucono-1,5-lactone 6-phosphate + H2O <=> 6-Phospho-D-gluconate (R02035, EC 3.1.1.31). Catalysed by 6-phosphogluconolactonase: OB1355, OB3211.
Step 3: 6-Phospho-D-gluconate <=> D-Ribulose 5-phosphate. 6-Phospho-D-gluconate + NADP+ <=> D-Ribulose 5-phosphate + CO2 + NADPH + H+ (R01528, EC 1.1.1.44). Catalysed by 6-phosphogluconate dehydrogenase: OB0185, gntZ (OB3187). Alternatively: 6-Phospho-D-gluconate + NAD+ <=> D-Ribulose 5-phosphate + CO2 + NADH + H+ (R10221, EC 1.1.1.343). Catalysed by 6-phosphogluconate dehydrogenase: OB0185, gntZ.
Step 4: D-Ribulose 5-phosphate <=> D-Xylulose 5-phosphate (R01529, EC 5.1.3.1). Catalysed by ribulose-phosphate 3-epimerase: OB1511.
Step 5: From the product of step 3: D-Ribulose 5-phosphate <=> D-Ribose 5-phosphate. D-Ribose 5-phosphate <=> D-Ribulose 5-phosphate (R01056, EC 5.3.1.6). Catalysed by ribose 5-phosphate isomerase A: OB2609, OB2699.
Step 6: D-Ribose 5-phosphate + D-Xylulose 5-phosphate <=> Sedoheptulose 7-phosphate + D-Glyceraldehyde 3-phosphate. Sedoheptulose 7-phosphate + D-Glyceraldehyde 3-phosphate <=> D-Ribose 5-phosphate + D-Xylulose 5-phosphate (R01641, EC 2.2.1.1). Catalysed by transketolase: tkt (OB1672).
Step 7: Sedoheptulose 7-phosphate + D-Glyceraldehyde 3-phosphate <=> D-Erythrose 4-phosphate + D-Fructose 6-phosphate (R08575, EC 2.2.1.2). Catalysed by transaldolase: OB3004.
Step 8: D-Erythrose 4-phosphate + D-Xylulose 5-phosphate <=> D-Fructose 6-phosphate + D-Glyceraldehyde 3-phosphate. D-Fructose 6-phosphate + D-Glyceraldehyde 3-phosphate <=> D-Erythrose 4-phosphate + D-Xylulose 5-phosphate (R01067, EC 2.2.1.1). Catalysed by transketolase: tkt.
Step 9: D-Fructose 6-phosphate <=> alpha-D-Glucose 6-phosphate. alpha-D-Glucose 6-phosphate <=> D-Fructose 6-phosphate (R13199, EC 5.3.1.9). Catalysed by glucose-6-phosphate isomerase: pgi (OB2336).
Step 10: alpha-D-Glucose 6-phosphate <=> beta-D-Glucose 6-phosphate (R02739, EC 5.3.1.9). Catalysed by glucose-6-phosphate isomerase: pgi.

[Methylcitrate cycle (module M00982, complete in this genome)]
Step 1: Oxaloacetate + Propanoyl-CoA <=> 2-Methylcitrate. 2-Methylcitrate + CoA <=> Propanoyl-CoA + Oxaloacetate + H2O (R00931, EC 2.3.3.5). Catalysed by 2-methylcitrate synthase: citZ (OB2168).
Step 2: 2-Methylcitrate <=> 2-Methyl-trans-aconitate. Reaction R11263. No gene is listed for this step.
Step 3: 2-Methyl-trans-aconitate <=> (Z)-But-2-ene-1,2,3-tricarboxylate. Reaction R11264. No gene is listed for this step.
- Alternative to steps 2-3: 2-Methylcitrate <=> (Z)-But-2-ene-1,2,3-tricarboxylate. 2-Methylcitrate <=> (Z)-But-2-ene-1,2,3-tricarboxylate + H2O (R04424, EC 4.2.1.79). Catalysed by 2-methylcitrate dehydratase: OB2268.
Step 4: (Z)-But-2-ene-1,2,3-tricarboxylate <=> (2S,3R)-3-Hydroxybutane-1,2,3-tricarboxylate. (2S,3R)-3-Hydroxybutane-1,2,3-tricarboxylate <=> (Z)-But-2-ene-1,2,3-tricarboxylate + H2O (R04425, EC 4.2.1.99). Catalysed by aconitate hydratase A / 2-methylisocitrate dehydratase: citB (OB1681).
Step 5: (2S,3R)-3-Hydroxybutane-1,2,3-tricarboxylate <=> Succinate. (2S,3R)-3-Hydroxybutane-1,2,3-tricarboxylate <=> Pyruvate + Succinate (R00409, EC 4.1.3.30). Catalysed by isocitrate/methylisocitrate lyase: OB2404; methylisocitrate lyase: OB2267.
Step 6: Succinate <=> Fumarate. Quinone + Succinate <=> Hydroquinone + Fumarate (R02164, EC 1.3.5.1). Catalysed by succinate dehydrogenase flavoprotein subunit: sdhA (OB2113); succinate dehydrogenase iron-sulfur subunit: sdhB (OB2112); succinate dehydrogenase cytochrome b subunit: sdhC (OB2114).
Step 7: Fumarate <=> (S)-Malate. (S)-Malate <=> Fumarate + H2O (R01082, EC 4.2.1.2). Catalysed by fumarate hydratase, class II: OB1132.
Step 8: (S)-Malate <=> Oxaloacetate. (S)-Malate + NAD+ <=> Oxaloacetate + NADH + H+ (R00342, EC 1.1.1.37). Catalysed by malate dehydrogenase: citH (OB2166). Alternatively: (S)-Malate + Quinone <=> Oxaloacetate + Hydroquinone (R00361, EC 1.1.5.4). Catalysed by malate dehydrogenase (quinone): OB0946.

[Ectoine biosynthesis, aspartate => ectoine (module M00033, complete in this genome)]
Step 1: L-Aspartate <=> 4-Phospho-L-aspartate. ATP + L-Aspartate <=> ADP + 4-Phospho-L-aspartate (R00480, EC 2.7.2.4). Catalysed by aspartate kinase: dapG (OB1611), OB1871.
Step 2: 4-Phospho-L-aspartate <=> L-Aspartate 4-semialdehyde. L-Aspartate 4-semialdehyde + Orthophosphate + NADP+ <=> 4-Phospho-L-aspartate + NADPH + H+ (R02291, EC 1.2.1.11). Catalysed by aspartate-semialdehyde dehydrogenase: asd (OB1610).
Step 3: L-Aspartate 4-semialdehyde <=> L-2,4-Diaminobutanoate. L-Glutamate + L-Aspartate 4-semialdehyde <=> 2-Oxoglutarate + L-2,4-Diaminobutanoate (R06977, EC 2.6.1.76). Catalysed by diaminobutyrate-2-oxoglutarate transaminase: OB0518.
Step 4: L-2,4-Diaminobutanoate <=> N(gamma)-Acetyldiaminobutyrate. L-2,4-Diaminobutanoate + Acetyl-CoA <=> N(gamma)-Acetyldiaminobutyrate + CoA (R06978, EC 2.3.1.178). Catalysed by L-2,4-diaminobutyric acid acetyltransferase: OB0517.
Step 5: N(gamma)-Acetyldiaminobutyrate <=> Ectoine. N(gamma)-Acetyldiaminobutyrate <=> H2O + Ectoine (R06979, EC 4.2.1.108). Catalysed by L-ectoine synthase: OB0519.

[Formaldehyde assimilation, ribulose monophosphate pathway (module M00345, complete in this genome)]
Step 1: D-Ribulose 5-phosphate + Formaldehyde <=> D-arabino-Hex-3-ulose 6-phosphate (R05338, EC 4.1.2.43). Catalysed by 3-hexulose-6-phosphate synthase: OB2697, OB2806.
Step 2: D-arabino-Hex-3-ulose 6-phosphate <=> D-Fructose 6-phosphate (R05339, EC 5.3.1.27). Catalysed by 6-phospho-3-hexuloisomerase: OB2704, OB2807.
Step 3: D-Fructose 6-phosphate <=> D-Fructose 1,6-bisphosphate. ATP + D-Fructose 6-phosphate <=> ADP + D-Fructose 1,6-bisphosphate (R00756, EC 2.7.1.11). Catalysed by 6-phosphofructokinase 1: pfk (OB2172).
Step 4: D-Fructose 1,6-bisphosphate <=> D-Glyceraldehyde 3-phosphate. D-Fructose 1,6-bisphosphate <=> Glycerone phosphate + D-Glyceraldehyde 3-phosphate (R01068, EC 4.1.2.13). Catalysed by fructose-bisphosphate aldolase, class I: OB3245; fructose-bisphosphate aldolase, class II: OB3005.

[Assimilatory sulfate reduction, sulfate => H2S (module M00176, complete in this genome)]
Step 1: Sulfate <=> Adenylyl sulfate. ATP + Sulfate <=> Diphosphate + Adenylyl sulfate (R00529, EC 2.7.7.4). Catalysed by sulfate adenylyltransferase: OB1659.
Step 2: Adenylyl sulfate <=> 3'-Phosphoadenylyl sulfate. ATP + Adenylyl sulfate <=> ADP + 3'-Phosphoadenylyl sulfate (R00509, EC 2.7.1.25). Catalysed by adenylylsulfate kinase: OB1661.
Step 3: 3'-Phosphoadenylyl sulfate <=> Sulfite. Thioredoxin + 3'-Phosphoadenylyl sulfate <=> Thioredoxin disulfide + Sulfite + Adenosine 3',5'-bisphosphate (R02021, EC 1.8.4.8). Catalysed by phosphoadenosine phosphosulfate reductase: cysH (OB1652).
Step 4: Sulfite <=> Hydrogen sulfide. Hydrogen sulfide + 3 NADP+ + 3 H2O <=> Sulfite + 3 NADPH + 3 H+ (R00858, EC 1.8.1.2). Catalysed by sulfite reductase (NADPH) flavoprotein alpha-component: OB1653; sulfite reductase (NADPH) hemoprotein beta-component: OB1654.

[Phosphate acetyltransferase-acetate kinase pathway, acetyl-CoA => acetate (module M00579, complete in this genome)]
Step 1: Acetyl-CoA <=> Acetyl phosphate. Acetyl-CoA + Orthophosphate <=> CoA + Acetyl phosphate (R00230, EC 2.3.1.8). Catalysed by phosphate acetyltransferase: OB3022.
Step 2: Acetyl phosphate <=> Acetate. ATP + Acetate <=> ADP + Acetyl phosphate (R00315, EC 2.7.2.1). Catalysed by acetate kinase: ackA (OB2191).

[Reductive pentose phosphate cycle (Calvin cycle) (module M00165, partly present)]
Step 1: CO2 + D-Ribulose 1,5-bisphosphate <=> 3-Phospho-D-glycerate. Reaction R00024. No gene is listed for this step.
Step 2: 3-Phospho-D-glycerate <=> 3-Phospho-D-glyceroyl phosphate. ATP + 3-Phospho-D-glycerate <=> ADP + 3-Phospho-D-glyceroyl phosphate (R01512, EC 2.7.2.3). Catalysed by phosphoglycerate kinase: pgk (OB2437).
Step 3: 3-Phospho-D-glyceroyl phosphate <=> D-Glyceraldehyde 3-phosphate. D-Glyceraldehyde 3-phosphate + Orthophosphate + NAD+ <=> 3-Phospho-D-glyceroyl phosphate + NADH + H+ (R01061, EC 1.2.1.12, 1.2.1.59). Catalysed by glyceraldehyde 3-phosphate dehydrogenase (phosphorylating): gapA (OB2438); glyceraldehyde-3-phosphate dehydrogenase (NAD(P)+) (phosphorylating): gap (OB2160). Alternatively: D-Glyceraldehyde 3-phosphate + Orthophosphate + NADP+ <=> 3-Phospho-D-glyceroyl phosphate + NADPH + H+ (R01063, EC 1.2.1.59). Catalysed by glyceraldehyde-3-phosphate dehydrogenase (NAD(P)+) (phosphorylating): gap.
Step 4: D-Glyceraldehyde 3-phosphate <=> Glycerone phosphate (R01015, EC 5.3.1.1). Catalysed by triosephosphate isomerase (TIM): tpi (OB2436).
Step 5: D-Glyceraldehyde 3-phosphate + Glycerone phosphate <=> D-Fructose 1,6-bisphosphate. Reaction R01068 (OB3245, OB3005), as in step 4 of module M00345.
Step 6: D-Fructose 1,6-bisphosphate <=> D-Fructose 6-phosphate. D-Fructose 1,6-bisphosphate + H2O <=> D-Fructose 6-phosphate + Orthophosphate (R00762, EC 3.1.3.11). Catalysed by fructose-1,6-bisphosphatase II: OB3002; fructose-1,6-bisphosphatase III: OB2859.
Step 7: D-Fructose 6-phosphate + D-Glyceraldehyde 3-phosphate <=> D-Erythrose 4-phosphate + D-Xylulose 5-phosphate. Reaction R01067 (tkt), as in step 8 of module M00004.
Step 8: D-Erythrose 4-phosphate + Glycerone phosphate <=> Sedoheptulose 1,7-bisphosphate. Sedoheptulose 1,7-bisphosphate <=> Glycerone phosphate + D-Erythrose 4-phosphate (R01829, EC 4.1.2.13). Catalysed by fructose-bisphosphate aldolase, class I: OB3245; fructose-bisphosphate aldolase, class II: OB3005.
Step 9: From the product of step 7: D-Erythrose 4-phosphate + D-Fructose 6-phosphate <=> Sedoheptulose 7-phosphate + D-Glyceraldehyde 3-phosphate. Reaction R08575 (OB3004), as in step 7 of module M00004.
Step 10: From the product of step 8: Sedoheptulose 1,7-bisphosphate <=> Sedoheptulose 7-phosphate. Reaction R01845. No gene is listed for this step.
Step 11: Sedoheptulose 7-phosphate + D-Glyceraldehyde 3-phosphate <=> D-Ribose 5-phosphate + D-Xylulose 5-phosphate. Reaction R01641 (tkt), as in step 6 of module M00004.
Step 12: D-Ribose 5-phosphate <=> D-Ribulose 5-phosphate. Reaction R01056 (OB2609, OB2699), as in step 5 of module M00004.
Step 13: From the product of step 11: D-Xylulose 5-phosphate <=> D-Ribulose 5-phosphate. Reaction R01529 (OB1511), as in step 4 of module M00004.
Step 14: D-Ribulose 5-phosphate <=> D-Ribulose 1,5-bisphosphate. Reaction R01523. No gene is listed for this step.

[Reductive citrate cycle (Arnon-Buchanan cycle) (module M00173, partly present)]
Step 1: Acetyl-CoA <=> Pyruvate. Reaction R01196 or R10866. No gene is listed for this step.
Step 2: Pyruvate <=> Phosphoenolpyruvate. Reaction R00199 or R00206. No gene is listed for this step.
Step 3: Phosphoenolpyruvate <=> Oxaloacetate. Reaction R00345. No gene is listed for this step.
- Alternative to steps 2-3: Pyruvate <=> Oxaloacetate. ATP + Pyruvate + HCO3- <=> ADP + Orthophosphate + Oxaloacetate (R00344, EC 6.4.1.1). Catalysed by pyruvate carboxylase: pycA (OB1430).
Step 4: Oxaloacetate <=> (S)-Malate. Reaction R00342 (citH), as in step 8 of module M00982.
Step 5: (S)-Malate <=> Fumarate. Reaction R01082 (OB1132), as in step 7 of module M00982.
Step 6: Fumarate <=> Succinate. Reaction R02164 (sdhA, sdhB, sdhC), as in step 6 of module M00982.
Step 7: Succinate <=> Succinyl-CoA. ATP + Succinate + CoA <=> ADP + Orthophosphate + Succinyl-CoA (R00405, EC 6.2.1.5). Catalysed by succinyl-CoA synthetase alpha subunit: sucD (OB1544); succinyl-CoA synthetase beta subunit: sucC (OB1543).
Step 8: Succinyl-CoA <=> 2-Oxoglutarate. Reaction R01197. No gene is listed for this step.
Step 9: 2-Oxoglutarate <=> Isocitrate. Isocitrate + NADP+ <=> 2-Oxoglutarate + CO2 + NADPH + H+ (R00267, EC 1.1.1.42). Catalysed by isocitrate dehydrogenase: citC (OB2167).
Step 10: Isocitrate <=> cis-Aconitate. Isocitrate <=> cis-Aconitate + H2O (R01900, EC 4.2.1.3). Catalysed by aconitate hydratase: citB.
Step 11: cis-Aconitate <=> Citrate. Citrate <=> cis-Aconitate + H2O (R01325, EC 4.2.1.3). Catalysed by aconitate hydratase: citB.
Step 12: Citrate <=> (3S)-Citryl-CoA. Reaction R01322. No gene is listed for this step.
Step 13: (3S)-Citryl-CoA <=> Oxaloacetate + Acetyl-CoA. Reaction R00354. No gene is listed for this step.

[Semi-phosphorylative Entner-Doudoroff pathway, gluconate => glycerate-3P (module M00308, partly present)]
Step 1: D-Gluconic acid <=> 2-Dehydro-3-deoxy-D-gluconate. Reaction R01538. No gene is listed for this step.
Step 2: 2-Dehydro-3-deoxy-D-gluconate <=> 2-Dehydro-3-deoxy-6-phospho-D-gluconate. ATP + 2-Dehydro-3-deoxy-D-gluconate <=> ADP + 2-Dehydro-3-deoxy-6-phospho-D-gluconate (R01541, EC 2.7.1.45). Catalysed by 2-dehydro-3-deoxygluconokinase: OB2698, OB3202.
Step 3: 2-Dehydro-3-deoxy-6-phospho-D-gluconate <=> D-Glyceraldehyde 3-phosphate + Pyruvate (R05605, EC 4.1.2.14). Catalysed by 2-dehydro-3-deoxyphosphogluconate aldolase / (4S)-4-hydroxy-2-oxoglutarate aldolase: OB2214, OB2703.
Step 4: D-Glyceraldehyde 3-phosphate <=> 3-Phospho-D-glyceroyl phosphate. Reaction R01061 (gapA, gap), as in step 3 of module M00165. Alternatively: Reaction R01063 (gap), as in step 3 of module M00165.
Step 5: 3-Phospho-D-glyceroyl phosphate <=> 3-Phospho-D-glycerate. Reaction R01512 (pgk), as in step 2 of module M00165.

[Homoprotocatechuate degradation, homoprotocatechuate => 2-oxohept-3-enedioate (module M00533, partly present)]
Step 1: 3,4-Dihydroxyphenylacetate <=> 2-Hydroxy-5-carboxymethylmuconate semialdehyde. Reaction R03303. No gene is listed for this step.
Step 2: 2-Hydroxy-5-carboxymethylmuconate semialdehyde <=> 5-Carboxymethyl-2-hydroxymuconate. 2-Hydroxy-5-carboxymethylmuconate semialdehyde + NAD+ + H2O <=> 5-Carboxymethyl-2-hydroxymuconate + NADH + H+ (R04418, EC 1.2.1.60). Catalysed by 5-carboxymethyl-2-hydroxymuconic-semialdehyde dehydrogenase: OB2869.
Step 3: 5-Carboxymethyl-2-hydroxymuconate <=> 5-Carboxy-2-oxohept-3-enedioate (R04379, EC 5.3.3.10). Catalysed by 5-carboxymethyl-2-hydroxymuconate isomerase: OB2864.
Step 4: 5-Carboxy-2-oxohept-3-enedioate <=> 2-Hydroxyhepta-2,4-dienedioate. 5-Carboxy-2-oxohept-3-enedioate <=> 2-Hydroxyhepta-2,4-dienedioate + CO2 (R04380, EC 4.1.1.68). Catalysed by 5-oxopent-3-ene-1,2,5-tricarboxylate decarboxylase / 2-hydroxyhepta-2,4-diene-1,7-dioate isomerase: OB2865, OB2866.
Step 5: 2-Hydroxyhepta-2,4-dienedioate <=> 2-Oxohept-3-enedioate. 2-Oxohept-3-enedioate <=> 2-Hydroxyhepta-2,4-dienedioate (R04134, EC 5.3.3.-). Catalysed by 5-oxopent-3-ene-1,2,5-tricarboxylate decarboxylase / 2-hydroxyhepta-2,4-diene-1,7-dioate isomerase: OB2865, OB2866.

[Ascorbate degradation, ascorbate => D-xylulose-5P (module M00550, partly present)]
Step 1: Ascorbate <=> L-Ascorbate 6-phosphate. Protein N(pi)-phospho-L-histidine + Ascorbate <=> Protein histidine + L-Ascorbate 6-phosphate (R07671, EC 2.7.1.194). Catalysed by ascorbate PTS system EIIA or EIIAB component: hypothetical protein (OB3416); ascorbate PTS system EIIB component: hypothetical protein (OB3415); ascorbate PTS system EIIC component: ulaA (OB3414).
Step 2: L-Ascorbate 6-phosphate <=> 3-Dehydro-L-gulonate 6-phosphate. Reaction R07677. No gene is listed for this step.
Step 3: 3-Dehydro-L-gulonate 6-phosphate <=> L-Xylulose 5-phosphate. Reaction R07125. No gene is listed for this step.
Step 4: L-Xylulose 5-phosphate <=> L-Ribulose 5-phosphate. L-Ribulose 5-phosphate <=> L-Xylulose 5-phosphate (R03244, EC 5.1.3.22). Catalysed by L-ribulose-5-phosphate 3-epimerase: OB3419.
Step 5: L-Ribulose 5-phosphate <=> D-Xylulose 5-phosphate (R05850, EC 5.1.3.4). Catalysed by L-ribulose-5-phosphate 4-epimerase: OB2798.

[Further reactions]
- Acetyl-CoA <=> Malonyl-CoA. ATP + Acetyl-CoA + HCO3- <=> ADP + Orthophosphate + Malonyl-CoA (R00742, EC 6.4.1.2). Catalysed by acetyl-CoA carboxylase, biotin carboxylase subunit: OB1696, accC (OB1885); acetyl-CoA carboxylase carboxyl transferase subunit alpha: accA (OB2173); acetyl-CoA carboxylase carboxyl transferase subunit beta: OB2174; acetyl-CoA carboxylase biotin carboxyl carrier protein: OB1697, accB (OB1886).
- Propenoyl-CoA <=> Propanoyl-CoA. Propanoyl-CoA + NADP+ <=> Propenoyl-CoA + NADPH + H+ (R00919, EC 1.3.1.-). Catalysed by acrylyl-CoA reductase (NADPH): OB0868.
- Propanoyl-CoA <=> (S)-Methylmalonyl-CoA. ATP + Propanoyl-CoA + HCO3- <=> ADP + Orthophosphate + (S)-Methylmalonyl-CoA (R01859, EC 6.4.1.3). Catalysed by propionyl-CoA carboxylase beta subunit: OB1860.
- (S)-Methylmalonyl-CoA <=> (R)-Methylmalonyl-CoA. (R)-Methylmalonyl-CoA <=> (S)-Methylmalonyl-CoA (R02765, EC 5.1.99.1). Catalysed by methylmalonyl-CoA/ethylmalonyl-CoA epimerase: OB1861.
- Crotonoyl-CoA <=> (S)-3-Hydroxybutanoyl-CoA. (S)-3-Hydroxybutanoyl-CoA <=> Crotonoyl-CoA + H2O (R03026, EC 4.2.1.17). Catalysed by enoyl-CoA hydratase: OB2120.
- (S)-3-Hydroxybutanoyl-CoA <=> Acetoacetyl-CoA. (S)-3-Hydroxybutanoyl-CoA + NAD+ <=> Acetoacetyl-CoA + NADH + H+ (R01975, EC 1.1.1.35). Catalysed by 3-hydroxyacyl-CoA dehydrogenase: OB2395.
- Acetoacetyl-CoA <=> Acetyl-CoA. 2 Acetyl-CoA <=> CoA + Acetoacetyl-CoA (R00238, EC 2.3.1.16, 2.3.1.9). Catalysed by acetyl-CoA C-acetyltransferase: OB0676, OB0689, OB2632, OB3013; acetyl-CoA acyltransferase: OB2394, OB2672.
- Catechol <=> 2-Hydroxymuconate semialdehyde. Catechol + Oxygen <=> 2-Hydroxymuconate semialdehyde (R00816, EC 1.13.11.2). Catalysed by catechol 2,3-dioxygenase: OB0442.
- 4-Methylcatechol <=> 2-Hydroxy-5-methyl-cis,cis-muconic semialdehyde. 4-Methylcatechol + Oxygen <=> 2-Hydroxy-5-methyl-cis,cis-muconic semialdehyde (R05295, EC 1.13.11.2). Catalysed by catechol 2,3-dioxygenase: OB0442.
- (2S)-Ethylmalonyl-CoA <=> (2R)-Ethylmalonyl-CoA (R09979, EC 5.1.99.1). Catalysed by methylmalonyl-CoA/ethylmalonyl-CoA epimerase: OB1861.
- Oxaloacetate + Acetyl-CoA <=> Citrate. Citrate + CoA <=> Acetyl-CoA + H2O + Oxaloacetate (R00351, EC 2.3.3.1, 2.3.3.5). Catalysed by citrate synthase: citZ, OB2269.
- Isocitrate <=> Oxalosuccinate. Isocitrate + NADP+ <=> Oxalosuccinate + NADPH + H+ (R01899, EC 1.1.1.42). Catalysed by isocitrate dehydrogenase: citC.
- Oxalosuccinate <=> 2-Oxoglutarate. Oxalosuccinate <=> 2-Oxoglutarate + CO2 (R00268, EC 1.1.1.42). Catalysed by isocitrate dehydrogenase: citC.
- 2-Oxoglutarate <=> L-Glutamate. L-Glutamate + NADP+ + H2O <=> 2-Oxoglutarate + Ammonia + NADPH + H+ (R00248, EC 1.4.1.13). Catalysed by glutamate synthase (NADPH) large chain: OB3099; glutamate synthase (NADPH) small chain: OB3098.
- 5-Oxopentanoate <=> Glutarate. 5-Oxopentanoate + NAD+ + H2O <=> Glutarate + NADH + H+ (R02401, EC 1.2.1.20). Catalysed by succinate-semialdehyde dehydrogenase / glutarate-semialdehyde dehydrogenase: OB2247, OB2863.
- L-Lysine <=> D-Lysine (R00460, EC 5.1.1.10). Catalysed by amino-acid racemase: OB3391.
- Glycine <=> L-Serine. 5,10-Methylenetetrahydrofolate + Glycine + H2O <=> Tetrahydrofolate + L-Serine (R00945, EC 2.1.2.1). Catalysed by glycine hydroxymethyltransferase: glyA (OB2985).
- Hydroxypyruvate <=> D-Glycerate. D-Glycerate + NAD+ <=> Hydroxypyruvate + NADH + H+ (R01388, EC 1.1.1.26, 1.1.1.81). Catalysed by glyoxylate reductase: OB2357; glyoxylate/hydroxypyruvate/2-ketogluconate reductase: OB2848.
- D-Glycerate <=> 2-Phospho-D-glycerate. D-Glycerate + ATP <=> 2-Phospho-D-glycerate + ADP (R08572, EC 2.7.1.165). Catalysed by glycerate 2-kinase: OB0282, OB2786.
- 2-Phospho-D-glycerate <=> Phosphoenolpyruvate. 2-Phospho-D-glycerate <=> Phosphoenolpyruvate + H2O (R00658, EC 4.2.1.11). Catalysed by enolase 1/2/3: eno (OB2434).
- 2-(1,2-Epoxy-1,2-dihydrophenyl)acetyl-CoA <=> 2-Oxepin-2(3H)-ylideneacetyl-CoA (R09837, EC 5.3.3.18). Catalysed by 2-(1,2-epoxy-1,2-dihydrophenyl)acetyl-CoA isomerase: OB0682.
- 3-Oxo-5,6-dehydrosuberyl-CoA <=> 5-Carboxy-2-pentenoyl-CoA. 3-Oxo-5,6-dehydrosuberyl-CoA + CoA <=> 5-Carboxy-2-pentenoyl-CoA + Acetyl-CoA (R09839, EC 2.3.1.223). Catalysed by 2-(1,2-epoxy-1,2-dihydrophenyl)acetyl-CoA isomerase: OB0682.
- (3S)-3-Hydroxyadipyl-CoA <=> 3-Oxoadipyl-CoA. (3S)-3-Hydroxyadipyl-CoA + NAD+ <=> 3-Oxoadipyl-CoA + NADH + H+ (R06941, EC 1.1.1.157). Catalysed by 3-hydroxybutyryl-CoA dehydrogenase: OB3012.
- 3-Oxoadipyl-CoA <=> Succinyl-CoA. Succinyl-CoA + Acetyl-CoA <=> CoA + 3-Oxoadipyl-CoA (R00829, EC 2.3.1.16). Catalysed by acetyl-CoA acyltransferase: OB2394, OB2672.
- Acetate <=> Acetyl-CoA. ATP + Acetate + CoA <=> AMP + Diphosphate + Acetyl-CoA (R00235, EC 6.2.1.1). Catalysed by acetyl-CoA synthetase: OB0022, OB2643.
- 10-Formyltetrahydrofolate <=> 5,10-Methenyltetrahydrofolate. 5,10-Methenyltetrahydrofolate + H2O <=> 10-Formyltetrahydrofolate + H+ (R01655, EC 3.5.4.9). Catalysed by methylenetetrahydrofolate dehydrogenase (NADP+) / methenyltetrahydrofolate cyclohydrolase: folD (OB1880).
- 5,10-Methenyltetrahydrofolate <=> 5,10-Methylenetetrahydrofolate. 5,10-Methylenetetrahydrofolate + NADP+ <=> 5,10-Methenyltetrahydrofolate + NADPH (R01220, EC 1.5.1.5). Catalysed by methylenetetrahydrofolate dehydrogenase (NADP+) / methenyltetrahydrofolate cyclohydrolase: folD.
- (2R)-O-Phospho-3-sulfolactate <=> (2R)-3-Sulfolactate. (2R)-O-Phospho-3-sulfolactate + H2O <=> (2R)-3-Sulfolactate + Orthophosphate (R05789, EC 3.1.3.71). Catalysed by 2-phosphosulfolactate phosphatase: OB0681.
- (2R)-3-Sulfolactate <=> 3-Sulfopyruvate. (2R)-3-Sulfolactate + NAD+ <=> 3-Sulfopyruvate + NADH + H+ (R07136, EC 1.1.1.37). Catalysed by malate dehydrogenase: citH.
- D-Galactonate <=> 2-Dehydro-3-deoxy-D-galactonate. D-Galactonate <=> 2-Dehydro-3-deoxy-D-galactonate + H2O (R03033, EC 4.2.1.6). Catalysed by galactonate dehydratase: OB2215.
- D-Galacturonate <=> D-Tagaturonate (R01983, EC 5.3.1.12). Catalysed by glucuronate isomerase: OB0367.
- 3-Oxopropanoate <=> Acetyl-CoA. 3-Oxopropanoate + CoA + NAD+ <=> Acetyl-CoA + CO2 + NADH + H+ (R00705, EC 1.2.1.18, 1.2.1.27). Catalysed by malonate-semialdehyde dehydrogenase (acetylating) / methylmalonate-semialdehyde dehydrogenase: OB0816, OB2736.
- 3-Oxopropanoate <=> Acetyl-CoA. 3-Oxopropanoate + CoA + NADP+ <=> Acetyl-CoA + CO2 + NADPH + H+ (R00706, EC 1.2.1.18). Catalysed by malonate-semialdehyde dehydrogenase (acetylating) / methylmalonate-semialdehyde dehydrogenase: OB0816, OB2736.
- Oxaloacetate <=> Phosphoenolpyruvate. ATP + Oxaloacetate <=> ADP + Phosphoenolpyruvate + CO2 (R00341, EC 4.1.1.49). Catalysed by phosphoenolpyruvate carboxykinase (ATP): pckA (OB2315).
